Pathway: Amino sugar and nucleotide sugar metabolism - Salmonella enterica subsp. enterica serovar Gallinarum/pullorum CDC1983-67
KEGG pathway sega00520
Organism: Salmonella enterica subsp. enterica serovar Gallinarum/pullorum CDC1983-67 (Prokaryotes > Bacteria > Enterobacteria > Salmonella)
Projected from a reference pathway through KEGG orthologs, so not all of it need apply to this organism.
Class: Metabolism > Glycan biosynthesis and metabolism

## UDP-MurNAc biosynthesis, Fru-6P => UDP-MurNAc (module M00995, complete in this genome)
1. D-Fructose 6-phosphate => D-Glucosamine 6-phosphate. L-Glutamine + D-Fructose 6-phosphate <=> L-Glutamate + D-Glucosamine 6-phosphate (R00768, EC 2.6.1.16). Catalysed by glutamine---fructose-6-phosphate transaminase (isomerizing): glmS (SPUCDC_3695).
2. D-Glucosamine 6-phosphate <=> alpha-D-Glucosamine 1-phosphate. alpha-D-Glucosamine 1-phosphate <=> D-Glucosamine 6-phosphate (R02060, EC 5.4.2.10). Catalysed by phosphoglucosamine mutase: mrsA (SPUCDC_3287).
3. alpha-D-Glucosamine 1-phosphate => N-Acetyl-alpha-D-glucosamine 1-phosphate. Acetyl-CoA + alpha-D-Glucosamine 1-phosphate <=> CoA + N-Acetyl-alpha-D-glucosamine 1-phosphate (R05332, EC 2.3.1.157). Catalysed by bifunctional UDP-N-acetylglucosamine pyrophosphorylase / glucosamine-1-phosphate N-acetyltransferase: glmU (SPUCDC_3694).
4. N-Acetyl-alpha-D-glucosamine 1-phosphate => UDP-N-acetyl-alpha-D-glucosamine. UTP + N-Acetyl-alpha-D-glucosamine 1-phosphate <=> Diphosphate + UDP-N-acetyl-alpha-D-glucosamine (R00416, EC 2.7.7.23). Catalysed by bifunctional UDP-N-acetylglucosamine pyrophosphorylase / glucosamine-1-phosphate N-acetyltransferase: glmU.
5. UDP-N-acetyl-alpha-D-glucosamine => UDP-N-acetyl-3-(1-carboxyvinyl)-D-glucosamine. Phosphoenolpyruvate + UDP-N-acetyl-alpha-D-glucosamine <=> UDP-N-acetyl-3-(1-carboxyvinyl)-D-glucosamine + Orthophosphate (R00660, EC 2.5.1.7). Catalysed by UDP-N-acetylglucosamine 1-carboxyvinyltransferase: murA (SPUCDC_3303).
6. UDP-N-acetyl-3-(1-carboxyvinyl)-D-glucosamine => UDP-N-acetylmuramate. UDP-N-acetylmuramate + NAD+ <=> UDP-N-acetyl-3-(1-carboxyvinyl)-D-glucosamine + NADH + H+ (R03191, EC 1.3.1.98). Catalysed by UDP-N-acetylmuramate dehydrogenase: murB (SPUCDC_3430). Alternatively: UDP-N-acetylmuramate + NADP+ <=> UDP-N-acetyl-3-(1-carboxyvinyl)-D-glucosamine + NADPH + H+ (R03192, EC 1.3.1.98). Catalysed by UDP-N-acetylmuramate dehydrogenase: murB.

## UDP-Glc biosynthesis, Glc => UDP-Glc (module M00549, complete in this genome)
1. alpha-D-Glucose => alpha-D-Glucose 6-phosphate. ATP + alpha-D-Glucose <=> ADP + alpha-D-Glucose 6-phosphate (R01786, EC 2.7.1.2). Catalysed by glucokinase: glk (SPUCDC_0475).
2. alpha-D-Glucose 6-phosphate <=> D-Glucose 1-phosphate. D-Glucose 1-phosphate <=> alpha-D-Glucose 6-phosphate (R00959, EC 5.4.2.2). Catalysed by phosphoglucomutase: pgm (SPUCDC_2251).
3. D-Glucose 1-phosphate <=> UDP-glucose. UTP + D-Glucose 1-phosphate <=> Diphosphate + UDP-glucose (R00289, EC 2.7.7.9). Catalysed by UTP--glucose-1-phosphate uridylyltransferase: galF (SPUCDC_0799), galU (SPUCDC_1566).

## GDP-Man biosynthesis, Fru-6P => GDP-Man (module M01000, complete in this genome)
1. D-Fructose 6-phosphate <=> D-Mannose 6-phosphate. D-Mannose 6-phosphate <=> D-Fructose 6-phosphate (R00772, EC 5.3.1.8). Catalysed by mannose-6-phosphate isomerase: manA (SPUCDC_1281).
2. D-Mannose 6-phosphate <=> D-Mannose 1-phosphate (R01818, EC 5.4.2.8). Catalysed by phosphomannomutase: cpsG (SPUCDC_0793), rfbK (SPUCDC_0815).
3. D-Mannose 1-phosphate <=> GDP-mannose. GTP + D-Mannose 1-phosphate <=> Diphosphate + GDP-mannose (R00885, EC 2.7.7.13). Catalysed by mannose-1-phosphate guanylyltransferase: manC (SPUCDC_0792), rfbM (SPUCDC_0814).

## UDP-Gal biosynthesis, Gal => UDP-Gal (module M00554, complete in this genome)
1. alpha-D-Galactose => alpha-D-Galactose 1-phosphate. ATP + alpha-D-Galactose <=> ADP + alpha-D-Galactose 1-phosphate (R01092, EC 2.7.1.6). Catalysed by galactokinase: galK (SPUCDC_2188).
2. alpha-D-Galactose 1-phosphate <=> UDP-alpha-D-galactose. UDP-glucose + alpha-D-Galactose 1-phosphate <=> D-Glucose 1-phosphate + UDP-alpha-D-galactose (R00955, EC 2.7.7.12). Catalysed by UDPglucose--hexose-1-phosphate uridylyltransferase: galT (SPUCDC_2187).

## Further reactions
- 1,6-Anhydro-N-acetyl-beta-muramate => N-Acetylmuramic acid 6-phosphate. ATP + 1,6-Anhydro-N-acetyl-beta-muramate + H2O <=> ADP + N-Acetylmuramic acid 6-phosphate (R12755, EC 2.7.1.170). Catalysed by anhydro-N-acetylmuramic acid kinase: SPUCDC_1261.
- UDP-glucose => UDP-glucuronate. UDP-glucose + H2O + 2 NAD+ <=> UDP-glucuronate + 2 NADH + 2 H+ (R00286, EC 1.1.1.22). Catalysed by UDPglucose 6-dehydrogenase: udg (SPUCDC_0818).
- N-Acetyl-D-glucosamine => N-Acetyl-D-glucosamine 6-phosphate. ATP + N-Acetyl-D-glucosamine <=> ADP + N-Acetyl-D-glucosamine 6-phosphate (R01201, EC 2.7.1.59). Catalysed by N-acetylglucosamine kinase: ycfX (SPUCDC_1022).
- UDP-glucose <=> UDP-alpha-D-galactose (R00291, EC 5.1.3.2). Catalysed by UDP-glucose 4-epimerase: galE (SPUCDC_2186).
- D-Glucosamine 6-phosphate => D-Fructose 6-phosphate. D-Glucosamine 6-phosphate + H2O <=> D-Fructose 6-phosphate + Ammonia (R00765, EC 3.5.99.6). Catalysed by glucosamine-6-phosphate deaminase: nagB (SPUCDC_2267).
- UDP-N-acetyl-alpha-D-glucosamine <=> UDP-N-acetyl-D-mannosamine (R00420, EC 5.1.3.14). Catalysed by UDP-N-acetylglucosamine 2-epimerase (non-hydrolysing): wecB (SPUCDC_3492).
- N-Acetyl-D-mannosamine => N-Acetyl-D-mannosamine 6-phosphate. ATP + N-Acetyl-D-mannosamine <=> ADP + N-Acetyl-D-mannosamine 6-phosphate (R02705, EC 2.7.1.60). Catalysed by N-acylmannosamine kinase: nanK (SPUCDC_3332).
- N-Acetyl-D-mannosamine 6-phosphate <=> N-Acetyl-D-glucosamine 6-phosphate. N-Acetyl-D-glucosamine 6-phosphate <=> N-Acetyl-D-mannosamine 6-phosphate (R02087, EC 5.1.3.9). Catalysed by N-acylglucosamine-6-phosphate 2-epimerase: SPUCDC_1914, nanE (SPUCDC_3333).
- N-Acetyl-D-glucosamine 6-phosphate => D-Glucosamine 6-phosphate. N-Acetyl-D-glucosamine 6-phosphate + H2O <=> D-Glucosamine 6-phosphate + Acetate (R02059, EC 3.5.1.25). Catalysed by N-acetylglucosamine-6-phosphate deacetylase: nagA (SPUCDC_2268).
- N-Acetyl-D-glucosamine => N-Acetyl-D-glucosamine 6-phosphate. Protein N(pi)-phospho-L-histidine + N-Acetyl-D-glucosamine <=> Protein histidine + N-Acetyl-D-glucosamine 6-phosphate (R05199, EC 2.7.1.193). Catalysed by sugar PTS system EIIA component: crr (SPUCDC_0448); N-acetylglucosamine PTS system EIICBA or EIICB component: nagE (SPUCDC_2266).
- Chitobiose => N-Acetyl-D-glucosamine. Chitobiose + H2O <=> 2 N-Acetyl-D-glucosamine (R00022, EC 3.2.1.52). Catalysed by beta-N-acetylhexosaminidase: SPUCDC_1010.
- N-Acetylmuramic acid 6-phosphate <=> N-Acetyl-D-glucosamine 6-phosphate. (R)-Lactate + N-Acetyl-D-glucosamine 6-phosphate <=> N-Acetylmuramic acid 6-phosphate + H2O (R08555, EC 4.2.1.126). Catalysed by N-acetylmuramic acid 6-phosphate etherase: SPUCDC_0302.
- N-Acetylmuramate => N-Acetylmuramic acid 6-phosphate. N-Acetylmuramate + Protein N(pi)-phospho-L-histidine <=> N-Acetylmuramic acid 6-phosphate + Protein histidine (R08559, EC 2.7.1.192). Catalysed by sugar PTS system EIIA component: crr.
- alpha-D-Glucose 6-phosphate <=> beta-D-Fructose 6-phosphate (R02740, EC 5.3.1.9). Catalysed by glucose-6-phosphate isomerase: pgi (SPUCDC_4196).
- alpha-D-Glucose 6-phosphate <=> D-Fructose 6-phosphate (R13199, EC 5.3.1.9). Catalysed by glucose-6-phosphate isomerase: pgi.
- D-Glucose 1-phosphate <=> ADP-glucose. ATP + D-Glucose 1-phosphate <=> Diphosphate + ADP-glucose (R00948, EC 2.7.7.27). Catalysed by glucose-1-phosphate adenylyltransferase: glgC (SPUCDC_4030).
- D-Glucose 1-phosphate <=> CDP-glucose. CTP + D-Glucose 1-phosphate <=> Diphosphate + CDP-glucose (R00956, EC 2.7.7.33). Catalysed by glucose-1-phosphate cytidylyltransferase: rfbF (SPUCDC_0805).
- D-Glucose 1-phosphate => dTDP-glucose. dTTP + D-Glucose 1-phosphate <=> Diphosphate + dTDP-glucose (R02328, EC 2.7.7.24). Catalysed by glucose-1-phosphate thymidylyltransferase: rfbA (SPUCDC_0802).
- D-Mannose => D-Mannose 6-phosphate. Protein N(pi)-phospho-L-histidine + D-Mannose <=> Protein histidine + D-Mannose 6-phosphate (R02630, EC 2.7.1.191). Catalysed by mannose PTS system EIIAB component: manX (SPUCDC_1647); mannose PTS system EIIC component: manY (SPUCDC_1648); mannose PTS system EIID component: manZ (SPUCDC_1649).
- D-Fructose => D-Fructose 6-phosphate. ATP + D-Fructose <=> ADP + D-Fructose 6-phosphate (R00760, EC 2.7.1.4). Catalysed by fructokinase: yajF (SPUCDC_2564).
- D-Glucose => alpha-D-Glucose 6-phosphate. Protein N(pi)-phospho-L-histidine + D-Glucose <=> Protein histidine + alpha-D-Glucose 6-phosphate (R02738, EC 2.7.1.199). Catalysed by sugar PTS system EIIA component: crr; glucose PTS system EIICB or EIICBA component: ptsG (SPUCDC_1004).

## Compounds on the reference map, across all species
UDP-glucose; D-Glucose; UDP-N-acetyl-alpha-D-glucosamine; UDP-alpha-D-galactose; D-Fructose 6-phosphate; D-Fructose; GDP-mannose; D-Glucose 1-phosphate; N-Acetyl-D-glucosamine; D-Mannose; UDP-glucuronate; D-Xylose; UDP-D-xylose; D-Glucuronate; UDP-N-acetyl-D-galactosamine; D-Arabinose; L-Arabinose; alpha-D-Glucose; D-Mannose 6-phosphate; GDP-L-fucose; D-Glucosamine; D-Galacturonate; D-Glucosamine 6-phosphate; N-Acetyl-D-glucosamine 6-phosphate; GDP-glucose; alpha-D-Galactose 1-phosphate; Chitin; ADP-glucose; CDP-glucose; UDP-D-galacturonate; D-Mannose 1-phosphate; N-Acetyl-D-mannosamine; alpha-D-Glucose 6-phosphate; Pectin; Chitosan; dTDP-glucose; UDP-L-arabinose; GDP-D-mannuronate; alpha-D-Galactose; L-Fucose; UDP-N-acetylmuramate; N-Acetyl-D-galactosamine; UDP-N-acetyl-D-mannosamine; UDP-apiose; Chitobiose; D-Galactosamine; GDP-L-galactose; 1,4-beta-D-Xylan; Arabinan; N-Acetylmuramate; L-Fucose 1-phosphate; UDP-alpha-D-galactofuranose; alpha-D-Xylose 1-phosphate; beta-L-Arabinose 1-phosphate; 1-Phospho-alpha-D-galacturonate; N-Acetyl-D-mannosamine 6-phosphate; N-Acetyl-alpha-D-glucosamine 1-phosphate; UDP-N-acetyl-3-(1-carboxyvinyl)-D-glucosamine; D-Glucuronate 1-phosphate; D-Glucosaminide; alpha-D-Glucosamine 1-phosphate; N-Acetyl-D-galactosamine 6-phosphate; D-Galactosamine 6-phosphate; UDP-6-sulfoquinovose; GDP-L-gulose; alpha-D-Arabinopyranose 1-phosphate; N-Acetylmuramic acid 6-phosphate; GDP-D-arabinopyranose; N-Acetyl-alpha-D-galactosamine 1-phosphate; UDP-L-arabinofuranose; 1,6-Anhydro-N-acetyl-beta-muramate; N-Acetylmuramic acid alpha-1-phosphate; alpha-D-Galactosamine 1-phosphate

## Modules complete in this genome
- UDP-Glc biosynthesis, Glc => UDP-Glc (M00549)
- UDP-Gal biosynthesis, Gal => UDP-Gal (M00554)
- UDP-GlcNAc biosynthesis, prokaryotes, Fru-6P => UDP-GlcNAc (M00909)
- UDP-MurNAc biosynthesis, Fru-6P => UDP-MurNAc (M00995)
- GDP-Man biosynthesis, Fru-6P => GDP-Man (M01000)

## Related pathways
- Glycolysis / Gluconeogenesis; Pentose and glucuronate interconversions; Fructose and mannose metabolism; Galactose metabolism; Ascorbate and aldarate metabolism; Starch and sucrose metabolism; Streptomycin biosynthesis; Polyketide sugar unit biosynthesis; Acarbose and validamycin biosynthesis; Lipopolysaccharide biosynthesis; Biosynthesis of various nucleotide sugars; Peptidoglycan biosynthesis
